Model Exported from COBRA Toolbox (hongzhonglu/yeast_GEM_multi_omics_analysis): Tryptophan metabolism
Organism: Saccharomyces cerevisiae S288C
13 reactions and 12 genes.

reaction | equation | compartment | EC | gene rule | PMID
r_0176: aldehyde dehydrogenase (indole-3-acetaldehyde, NAD) | H2O + indol-3-ylacetaldehyde + NAD -> 2 H+ + indole-3-acetate + NADH | cytoplasm | - | ALD4 | -
r_0178: aldehyde dehydrogenase (indole-3-acetaldehyde, NADP) | H2O + indol-3-ylacetaldehyde + NADP(+) -> 2 H+ + indole-3-acetate + NADPH | cytoplasm | - | ALD5 or ALD4 | -
r_0567: indole-3-pyruvate decarboxylase | H+ + indole-3-pyruvate -> CO2 + indol-3-ylacetaldehyde | cytoplasm | - | PDC6 or PDC1 or PDC5 | -
r_0177: aldehyde dehydrogenase (indole-3-acetaldehyde, NADP) | H2O + indol-3-ylacetaldehyde + NADP(+) -> 2 H+ + indole-3-acetate + NADPH | cytoplasm | - | ALD6 | -
r_0694: L-tryptophan:oxygen 2,3-oxidoreductase (decyclizing) | L-tryptophan + oxygen -> N-formyl-L-kynurenine | cytoplasm | - | BNA2 | -
r_0762: N-formyl-L-kynurenine amidohydrolase | H2O + N-formyl-L-kynurenine -> formate + H+ + L-kynurenine | cytoplasm | - | BNA7 | -
r_0670: kynureninase | H2O + L-kynurenine -> anthranilate + H+ + L-alanine | cytoplasm | - | BNA5 | -
r_0671: kynurenine 3-monooxygenase | H+ + L-kynurenine + NADPH + oxygen -> 3-hydroxy-L-kynurenine + H2O + NADP(+) | cytoplasm | - | BNA4 | -
r_0045: 3-hydroxy-L-kynurenine hydrolase | 3-hydroxy-L-kynurenine + H2O -> 3-hydroxyanthranilate + H+ + L-alanine | cytoplasm | - | BNA5 | -
r_0058: 3-hydroxyanthranilate 3,4-dioxygenase | 3-hydroxyanthranilate + oxygen -> 2-amino-3-carboxymuconate-6-semialdehyde | cytoplasm | - | BNA1 | -
r_2114: spontaneous 2-amino-3-carboxymuconate-6-semialdehyde to quinolinate | 2-amino-3-carboxymuconate-6-semialdehyde -> H+ + H2O + quinolinate | cytoplasm | - | - | -
r_2113: spontaneous kynurenic acid to quinaldic acid | 2 H+ + NADPH + kynurenic acid -> H2O + NADP(+) + quinaldic acid | cytoplasm | - | - | -
r_4228: Indole-3-acetamide amidohydrolase | H2O + (Indol-3-yl)acetamide -> ammonium + indole-3-acetate | cytoplasm | - | AMD2 | -

Genes: BNA5, BNA1, ALD4, ALD6, ALD5, PDC6, PDC1, PDC5, BNA4, BNA2, BNA7, AMD2